EMBL GEMs Alloiococcus otitis ATCC 51267: Membrane Lipid Metabolism
Organism: Alloiococcus otitis ATCC 51267
29 reactions and 2 genes.
The model file names no subsystems; reactions are grouped by the subsystem or pathway that their identifiers have in BiGG, VMH, KEGG or MetaCyc, so a group may be only a fragment of its pathway.

1. Acetyl-CoA C-acyltransferase (decanoyl-CoA) (r) (ACACT5r), EC 2.3.1.9
   3-Oxododecanoyl-CoA + CoA → Acetyl-CoA + Decanoyl-CoA (n-C10:0CoA)  (cytosol)
   Genes: WP_003778284.1

2. Acetyl-CoA C-acetyltransferase (ACACT1r), EC 2.3.1.9
   2 Acetyl-CoA ⇌ Acetoacetyl-CoA + CoA  (cytosol)
   Genes: WP_003778284.1

3. 3-hydroxyacyl-CoA dehydrogenase (acetoacetyl-CoA) (HACD1), EC 1.1.1.35
   Acetoacetyl-CoA + H+ + NADH ⇌ (S)-3-Hydroxybutanoyl-CoA + NAD+  (cytosol)
   Genes: WP_003778279.1

4. 3-hydroxyacyl-CoA dehydratase (3-hydroxybutanoyl-CoA) (ECOAH1), EC 4.2.1.55
   (S)-3-Hydroxybutanoyl-CoA ⇌ Crotonoyl-CoA + H2O  (cytosol)
   Genes: WP_003778279.1

5. Acetyl-CoA C-acyltransferase (butanoyl-CoA) (r) (ACACT2r), EC 2.3.1.9
   Acetyl-CoA + Butanoyl-CoA ⇌ 3-Oxohexanoyl-CoA + CoA  (cytosol)
   Genes: WP_003778284.1

6. 3-hydroxyacyl-CoA dehydrogenase (3-oxohexanoyl-CoA) (HACD2), EC 1.1.1.35
   3-Oxohexanoyl-CoA + H+ + NADH ⇌ (S)-3-Hydroxyhexanoyl-CoA + NAD+  (cytosol)
   Genes: WP_003778279.1

7. 3-hydroxyacyl-CoA dehydratase (3-hydroxyhexanoyl-CoA) (ECOAH2), EC 4.2.1.74
   (S)-3-Hydroxyhexanoyl-CoA ⇌ H2O + Trans-Hex-2-enoyl-CoA  (cytosol)
   Genes: WP_003778279.1

8. Acyl-CoA dehydrogenase (hexanoyl-CoA) (ACOAD2f), EC 1.3.99.3
   FAD + Hexanoyl-CoA (n-C6:0CoA) ⇌ FADH2 + Trans-Hex-2-enoyl-CoA  (cytosol)

9. Acetyl-CoA C-acyltransferase (hexanoyl-CoA) (r) (ACACT3r), EC 2.3.1.9
   Acetyl-CoA + Hexanoyl-CoA (n-C6:0CoA) ⇌ 3-Oxooctanoyl-CoA + CoA  (cytosol)
   Genes: WP_003778284.1

10. 3-hydroxyacyl-CoA dehydrogenase (3-oxooctanoyl-CoA) (HACD3), EC 1.1.1.35
   3-Oxooctanoyl-CoA + H+ + NADH ⇌ (S)-3-Hydroxyoctanoyl-CoA + NAD+  (cytosol)
   Genes: WP_003778279.1

11. 3-hydroxyacyl-CoA dehydratase (3-hydroxyoctanoyl-CoA) (ECOAH3), EC 4.2.1.74
   (S)-3-Hydroxyoctanoyl-CoA ⇌ H2O + Trans-Oct-2-enoyl-CoA  (cytosol)
   Genes: WP_003778279.1

12. Acyl-CoA dehydrogenase (octanoyl-CoA) (ACOAD3f), EC 1.3.99.3
   FAD + Octanoyl-CoA (n-C8:0CoA) ⇌ FADH2 + Trans-Oct-2-enoyl-CoA  (cytosol)

13. Acetyl-CoA C-acyltransferase (octanoyl-CoA) (r) (ACACT4r), EC 2.3.1.9
   Acetyl-CoA + Octanoyl-CoA (n-C8:0CoA) ⇌ 3-Oxodecanoyl-CoA + CoA  (cytosol)
   Genes: WP_003778284.1

14. 3-hydroxyacyl-CoA dehydrogenase (3-oxodecanoyl-CoA) (HACD4), EC 1.1.1.35
   3-Oxodecanoyl-CoA + H+ + NADH ⇌ (S)-3-Hydroxydecanoyl-CoA + NAD+  (cytosol)
   Genes: WP_003778279.1

15. 3-hydroxyacyl-CoA dehydratase (3-hydroxydecanoyl-CoA) (ECOAH4), EC 4.2.1.74
   (S)-3-Hydroxydecanoyl-CoA ⇌ Trans-Dec-2-enoyl-CoA + H2O  (cytosol)
   Genes: WP_003778279.1

16. Acetyl-CoA C-acyltransferase (dodecanoyl-CoA) (r) (ACACT6r), EC 2.3.1.9
   Acetyl-CoA + Dodecanoyl-CoA (n-C12:0CoA) ⇌ 3-Oxotetradecanoyl-CoA + CoA  (cytosol)
   Genes: WP_003778284.1

17. 3-hydroxyacyl-CoA dehydrogenase (3-oxotetradecanoyl-CoA) (HACD6), EC 1.1.1.35
   3-Oxotetradecanoyl-CoA + H+ + NADH ⇌ (S)-3-Hydroxytetradecanoyl-CoA + NAD+  (cytosol)
   Genes: WP_003778279.1

18. 3-hydroxyacyl-CoA dehydratase (3-hydroxytetradecanoyl-CoA) (ECOAH6), EC 4.2.1.74
   (S)-3-Hydroxytetradecanoyl-CoA ⇌ H2O + Trans-Tetradec-2-enoyl-CoA  (cytosol)
   Genes: WP_003778279.1

19. 3-cis-2-trans-enoyl-CoA isomerase (CTECOAI6), EC 5.3.3.8
   Tetradecenoyl-CoA (n-C14:1CoA) ⇌ Trans-Tetradec-2-enoyl-CoA  (cytosol)

20. Acetyl-CoA C-acyltransferase (tetradecanoyl-CoA) (r) (ACACT7r), EC 2.3.1.9
   Acetyl-CoA + Tetradecanoyl-CoA (n-C14:0CoA) ⇌ 3-Oxohexadecanoyl-CoA + CoA  (cytosol)
   Genes: WP_003778284.1

21. 3-hydroxyacyl-CoA dehydrogenase (3-oxohexadecanoyl-CoA) (HACD7), EC 1.1.1.35
   3-Oxohexadecanoyl-CoA + H+ + NADH ⇌ (S)-3-Hydroxyhexadecanoyl-CoA + NAD+  (cytosol)
   Genes: WP_003778279.1

22. 3-hydroxyacyl-CoA dehydratase (3-hydroxyhexadecanoyl-CoA) (ECOAH7), EC 4.2.1.74
   (S)-3-Hydroxyhexadecanoyl-CoA ⇌ H2O + Trans-Hexadec-2-enoyl-CoA  (cytosol)
   Genes: WP_003778279.1

23. 3-cis-2-trans-enoyl-CoA isomerase (CTECOAI7), EC 5.3.3.8
   Hexadecenoyl-CoA (n-C16:1CoA) ⇌ Trans-Hexadec-2-enoyl-CoA  (cytosol)

24. Acetyl-CoA carboxylase (ACCOAC), EC 6.4.1.2
   Acetyl-CoA + ATP + Bicarbonate → ADP + H+ + Malonyl-CoA + Phosphate  (cytosol)

25. Malonyl-CoA-ACP transacylase (MCOATA), EC 2.3.1.86
   Acyl carrier protein + Malonyl-CoA ⇌ CoA + Malonyl-[acyl-carrier protein]  (cytosol)

26. Beta-ketoacyl-ACP synthase (2) (KAS15), EC 2.3.1.180
   Acetyl-CoA + H+ + Malonyl-[acyl-carrier protein] → Acetoacetyl-ACP + CO2 + CoA  (cytosol)

27. Acyl-CoA dehydrogenase (dodecanoyl-CoA) (ACOAD5f), EC 1.3.99.3
   Dodecanoyl-CoA (n-C12:0CoA) + FAD → Trans-Dodec-2-enoyl-CoA + FADH2  (cytosol)

28. 3-hydroxyacyl-CoA dehydratase (3-hydroxydodecanoyl-CoA) (ECOAH5), EC 4.2.1.74
   (S)-3-Hydroxydodecanoyl-CoA ⇌ Trans-Dodec-2-enoyl-CoA + H2O  (cytosol)
   Genes: WP_003778279.1

29. 3-hydroxyacyl-CoA dehydrogenase (3-oxododecanoyl-CoA) (HACD5), EC 1.1.1.35
   3-Oxododecanoyl-CoA + H+ + NADH ⇌ (S)-3-Hydroxydodecanoyl-CoA + NAD+  (cytosol)
   Genes: WP_003778279.1

Genes: WP_003778284.1, WP_003778279.1